One subsystem of Path2Models BMID000000141162, a genome-scale metabolic model of Pseudomonas aeruginosa (strain PA7): 38 reactions and 77 genes.
The model assigns no subsystems; reactions are grouped by the KEGG pathway of their KEGG reaction, so a group may be only a fragment of its pathway. Arrows are two-way because the pipeline did not curate directions.

1. Palmitoyl-CoA:oxygen 2-oxidoreductase, EC 1.3.3.6, 1.3.8.7, 1.3.8.8, 1.3.8.9, 1.3.99.-, 1.3.99.13, 1.3.99.3
   H(+) + palmitoyl-CoA + FAD <=> H(+) + FADH2 + (E)-hexadec-2-enoyl-CoA  (intracellular)
   Genes: PSPA7_2342 or PSPA7_2686 or PSPA7_3798 or PSPA7_4192 or PSPA7_4635 or PSPA7_5007 or PSPA7_5729

2. (S)-3-Hydroxyhexadecanoyl-CoA hydro-lyase, EC 4.2.1.17, 4.2.1.74
   H2O + (E)-hexadec-2-enoyl-CoA <=> (S)-3-hydroxypalmitoyl-CoA  (intracellular)
   Genes: PSPA7_1700 or PSPA7_2145 or PSPA7_3475 or PSPA7_3560 or PSPA7_3568 or PSPA7_4005

3. (S)-3-Hydroxyhexadecanoyl-CoA:NAD+ oxidoreductase, EC 1.1.1.211, 1.1.1.35
   H(+) + NADH(2-) + 3-oxopalmitoyl-CoA(4-) <=> NAD(+) + (S)-3-hydroxypalmitoyl-CoA  (intracellular)
   Genes: PSPA7_2145 or PSPA7_3568

4. (S)-3-Hydroxybutanoyl-CoA:NAD+ oxidoreductase, EC 1.1.1.157, 1.1.1.211, 1.1.1.35
   H(+) + NADH(2-) + acetoacetyl-CoA(4-) <=> (S)-3-hydroxybutanoyl-CoA(4-) + NAD(+)  (intracellular)
   Genes: PSPA7_2145 or PSPA7_3568 or PSPA7_1552 or PSPA7_3645 or PSPA7_6172

5. (S)-3-Hydroxybutanoyl-CoA hydro-lyase, EC 4.2.1.-, 4.2.1.116, 4.2.1.17, 4.2.1.55
   H2O + crotonoyl-CoA(4-) <=> (S)-3-hydroxybutanoyl-CoA(4-)  (intracellular)
   Genes: PSPA7_1700 or PSPA7_2145 or PSPA7_3475 or PSPA7_3560 or PSPA7_3568 or PSPA7_4005 or MetaCyc_GHMY_1551_MONOMER or MetaCyc_GHMY_1700_MONOMER or MetaCyc_GHMY_2264_MONOMER or MetaCyc_GHMY_2314_MONOMER or MetaCyc_GHMY_3475_MONOMER or MetaCyc_GHMY_3560_MONOMER or MetaCyc_GHMY_3644_MONOMER or MetaCyc_GHMY_4005_MONOMER or MetaCyc_GHMY_4362_MONOMER or MetaCyc_GHMY_4774_MONOMER or MetaCyc_GHMY_4775_MONOMER or MetaCyc_GHMY_4898_MONOMER or MetaCyc_GHMY_5712_MONOMER

6. (S)-3-Hydroxybutanoyl-CoA 3-epimerase, EC 5.1.2.3
   (R)-3-hydroxybutanoyl-CoA(4-) <=> (S)-3-hydroxybutanoyl-CoA(4-)  (intracellular)
   Genes: PSPA7_2145 or PSPA7_3568

7. (S)-hydroxyhexanoyl-CoA:NAD+ oxidoreductase, EC 1.1.1.211, 1.1.1.35
   H(+) + NADH(2-) + 3-oxohexanoyl-CoA <=> (S)-3-hydroxyhexanoyl-CoA + NAD(+)  (intracellular)
   Genes: PSPA7_2145 or PSPA7_3568

8. (S)-Hydroxyhexanoyl-CoA hydro-lyase, EC 4.2.1.-, 4.2.1.17, 4.2.1.74
   H2O + trans-hex-2-enoyl-CoA <=> (S)-3-hydroxyhexanoyl-CoA  (intracellular)
   Genes: PSPA7_1700 or PSPA7_2145 or PSPA7_3475 or PSPA7_3560 or PSPA7_3568 or PSPA7_4005

9. (S)-hydroxyoctanoyl-CoA:NAD+ oxidoreductase, EC 1.1.1.211, 1.1.1.35
   H(+) + NADH(2-) + 3-oxooctanoyl-CoA <=> (S)-3-hydroxyoctanoyl-CoA + NAD(+)  (intracellular)
   Genes: PSPA7_2145 or PSPA7_3568

10. (S)-Hydroxyoctanoyl-CoA hydro-lyase, EC 4.2.1.17, 4.2.1.74
   H2O + trans-oct-2-enoyl-CoA <=> (S)-3-hydroxyoctanoyl-CoA  (intracellular)
   Genes: PSPA7_1700 or PSPA7_2145 or PSPA7_3475 or PSPA7_3560 or PSPA7_3568 or PSPA7_4005

11. (S)-hydroxydecanoyl-CoA:NAD+ oxidoreductase, EC 1.1.1.211, 1.1.1.35
   H(+) + NADH(2-) + 3-oxodecanoyl-CoA <=> (S)-3-hydroxydecanoyl-CoA + NAD(+)  (intracellular)
   Genes: PSPA7_2145 or PSPA7_3568

12. (S)-Hydroxydecanoyl-CoA hydro-lyase, EC 4.2.1.17, 4.2.1.74
   H2O + trans-dec-2-enoyl-CoA <=> (S)-3-hydroxydecanoyl-CoA  (intracellular)
   Genes: PSPA7_1700 or PSPA7_2145 or PSPA7_3475 or PSPA7_3560 or PSPA7_3568 or PSPA7_4005 or MetaCyc_GHMY_1551_MONOMER or MetaCyc_GHMY_1700_MONOMER or MetaCyc_GHMY_2264_MONOMER or MetaCyc_GHMY_2314_MONOMER or MetaCyc_GHMY_3475_MONOMER or MetaCyc_GHMY_3560_MONOMER or MetaCyc_GHMY_3644_MONOMER or MetaCyc_GHMY_4005_MONOMER or MetaCyc_GHMY_4362_MONOMER or MetaCyc_GHMY_4774_MONOMER or MetaCyc_GHMY_4775_MONOMER or MetaCyc_GHMY_4898_MONOMER or MetaCyc_GHMY_5712_MONOMER

13. rubredoxin:NAD+ oxidoreductase, EC 1.18.1.1, 1.18.1.3, 1.18.1.4
   H(+) + 2 a reduced rubredoxin + NAD(+) <=> NADH(2-) + 2 an oxidized rubredoxin  (intracellular)
   Genes: PSPA7_6126 or MetaCyc_GHMY_6124_MONOMER

14. Alkane,reduced-rubredoxin:oxygen 1-oxidoreductase, EC 1.14.15.3
   A + dioxygen + a reduced rubredoxin <=> H2O + an oxidized rubredoxin + a primary alcohol  (intracellular)
   Genes: PSPA7_2642 or PSPA7_3808

15. Fatty acid,reduced rubredoxin:oxygen oxidoreductase (omega-hydroxylating), EC 1.14.15.3
   H2O + an oxidized rubredoxin + omega-hydroxy fatty acid <=> dioxygen + a reduced rubredoxin + fatty acid anion  (intracellular)
   Genes: PSPA7_2642 or PSPA7_3808

16. Aldehyde:NAD+ oxidoreductase, EC 1.2.1.3, 1.2.1.5
   H2O + aldehyde + NAD(+) <=> 2 H(+) + NADH(2-) + fatty acid anion  (intracellular)
   Genes: PSPA7_1085 or PSPA7_3310 or PSPA7_4356 or PSPA7_5622 or MetaCyc_GHMY_305_MONOMER or MetaCyc_GHMY_460_MONOMER or MetaCyc_GHMY_1028_MONOMER or MetaCyc_GHMY_2883_MONOMER or MetaCyc_GHMY_3072_MONOMER or MetaCyc_GHMY_3310_MONOMER or MetaCyc_GHMY_3673_MONOMER or MetaCyc_GHMY_4356_MONOMER or MetaCyc_GHMY_5621_MONOMER or MetaCyc_GHMY_6085_MONOMER or MetaCyc_GHMY_1085_MONOMER

17. Fatty acid,reduced-flavoprotein:oxygen oxidoreductase (omega-hydroxylating), EC 1.14.15.3
   H2O + an oxidized flavoprotein + omega-hydroxy fatty acid <=> a reduced flavoprotein + dioxygen + fatty acid anion  (intracellular)
   Genes: PSPA7_2642 or PSPA7_3808

18. (S)-3-hydroxydodecanoyl-CoA:NAD+ oxidoreductase, EC 1.1.1.211, 1.1.1.35
   H(+) + NADH(2-) + 3-oxolauroyl-CoA <=> (S)-3-hydroxylauroyl-CoA + NAD(+)  (intracellular)
   Genes: PSPA7_2145 or PSPA7_3568

19. (S)-3-Hydroxydodecanoyl-CoA hydro-lyase, EC 4.2.1.17, 4.2.1.74
   H2O + trans-dodec-2-enoyl-CoA(4-) <=> (S)-3-hydroxylauroyl-CoA  (intracellular)
   Genes: PSPA7_1700 or PSPA7_2145 or PSPA7_3475 or PSPA7_3560 or PSPA7_3568 or PSPA7_4005

20. primary_alcohol:NAD+ oxidoreductase, EC 1.1.1.1, 1.1.1.71
   H(+) + NADH(2-) + aldehyde <=> NAD(+) + a primary alcohol  (intracellular)
   Genes: PSPA7_1510 or PSPA7_6215 or MetaCyc_GHMY_125_MONOMER or MetaCyc_GHMY_996_MONOMER or MetaCyc_GHMY_1000_MONOMER or MetaCyc_GHMY_2965_MONOMER or MetaCyc_GHMY_3148_MONOMER or MetaCyc_GHMY_3188_MONOMER or MetaCyc_GHMY_4415_MONOMER or MetaCyc_GHMY_6213_MONOMER or MetaCyc_GHMY_1510_MONOMER

21. (S)-3-Hydroxytetradecanoyl-CoA:NAD+ oxidoreductase, EC 1.1.1.211, 1.1.1.35
   H(+) + NADH(2-) + 3-oxotetradecanoyl-CoA <=> (S)-3-hydroxytetradecanoyl-CoA + NAD(+)  (intracellular)
   Genes: PSPA7_2145 or PSPA7_3568

22. (S)-3-Hydroxytetradecanoyl-CoA hydro-lyase, EC 4.2.1.17, 4.2.1.74
   H2O + trans-tetradec-2-enoyl-CoA <=> (S)-3-hydroxytetradecanoyl-CoA  (intracellular)
   Genes: PSPA7_1700 or PSPA7_2145 or PSPA7_3475 or PSPA7_3560 or PSPA7_3568 or PSPA7_4005

23. Decanoyl-CoA:(acceptor) 2,3-oxidoreductase, EC 1.3.3.6, 1.3.8.7, 1.3.8.8, 1.3.99.-, 1.3.99.13, 1.3.99.3
   H(+) + FADH2 + trans-dec-2-enoyl-CoA <=> H(+) + decanoyl-CoA + FAD  (intracellular)
   Genes: PSPA7_2342 or PSPA7_2686 or PSPA7_3798 or PSPA7_4192 or PSPA7_4635 or PSPA7_5007 or PSPA7_5729

24. Decanoyl-CoA:acetyl-CoA C-acyltransferase, EC 2.3.1.155, 2.3.1.16, 2.3.1.9
   CoA + 3-oxolauroyl-CoA <=> acetyl-CoA(4-) + decanoyl-CoA  (intracellular)
   Genes: PSPA7_1673 or PSPA7_2146

25. butanoyl-CoA:acetyl-CoA C-butanoyltransferase, EC 2.3.1.155, 2.3.1.16, 2.3.1.9
   CoA + 3-oxohexanoyl-CoA <=> acetyl-CoA(4-) + butanoyl-CoA  (intracellular)
   Genes: PSPA7_1182 or PSPA7_1553 or PSPA7_2683 or PSPA7_3293 or PSPA7_3569 or PSPA7_5507 or PSPA7_1673 or PSPA7_2146

26. Hexanoyl-CoA:acetyl-CoA C-acyltransferase, EC 2.3.1.155, 2.3.1.16, 2.3.1.9
   CoA + 3-oxooctanoyl-CoA <=> acetyl-CoA(4-) + hexanoyl-CoA  (intracellular)
   Genes: PSPA7_1673 or PSPA7_2146

27. Octanoyl-CoA:acetyl-CoA C-acyltransferase, EC 2.3.1.155, 2.3.1.16, 2.3.1.9
   CoA + 3-oxodecanoyl-CoA <=> acetyl-CoA(4-) + octanoyl-CoA(4-)  (intracellular)
   Genes: PSPA7_1673 or PSPA7_2146

28. Lauroyl-CoA:acetyl-CoA C-acyltransferase, EC 2.3.1.155, 2.3.1.16, 2.3.1.9
   CoA + 3-oxotetradecanoyl-CoA <=> acetyl-CoA(4-) + lauroyl-CoA(4-)  (intracellular)
   Genes: PSPA7_1673 or PSPA7_2146

29. myristoyl-CoA:acetylCoA C-myristoyltransferase, EC 2.3.1.155, 2.3.1.16, 2.3.1.9
   CoA + 3-oxopalmitoyl-CoA(4-) <=> acetyl-CoA(4-) + myristoyl-CoA(4-)  (intracellular)
   Genes: PSPA7_1673 or PSPA7_2146

30. Acetyl-CoA:acetyl-CoA C-acetyltransferase, EC 2.3.1.16, 2.3.1.9
   CoA + acetoacetyl-CoA(4-) <=> 2 acetyl-CoA(4-)  (intracellular)
   Genes: PSPA7_1182 or PSPA7_1553 or PSPA7_2683 or PSPA7_3293 or PSPA7_3569 or PSPA7_5507

31. Tetradecanoyl-CoA:(acceptor) 2,3-oxidoreductase, EC 1.3.3.6, 1.3.8.7, 1.3.8.8, 1.3.8.9, 1.3.99.-, 1.3.99.13, 1.3.99.3
   H(+) + myristoyl-CoA(4-) + FAD <=> H(+) + FADH2 + trans-tetradec-2-enoyl-CoA  (intracellular)
   Genes: PSPA7_2342 or PSPA7_2686 or PSPA7_3798 or PSPA7_4192 or PSPA7_4635 or PSPA7_5007 or PSPA7_5729

32. Lauroyl-CoA:(acceptor) 2,3-oxidoreductase, EC 1.3.3.6, 1.3.8.7, 1.3.8.8, 1.3.99.-, 1.3.99.13, 1.3.99.3
   H(+) + lauroyl-CoA(4-) + FAD <=> H(+) + FADH2 + trans-dodec-2-enoyl-CoA(4-)  (intracellular)
   Genes: PSPA7_2342 or PSPA7_2686 or PSPA7_3798 or PSPA7_4192 or PSPA7_4635 or PSPA7_5007 or PSPA7_5729

33. Octanoyl-CoA:oxygen 2-oxidoreductase, EC 1.3.3.6, 1.3.8.7, 1.3.8.8, 1.3.99.-, 1.3.99.13, 1.3.99.3
   H(+) + octanoyl-CoA(4-) + FAD <=> H(+) + FADH2 + trans-oct-2-enoyl-CoA  (intracellular)
   Genes: PSPA7_2342 or PSPA7_2686 or PSPA7_3798 or PSPA7_4192 or PSPA7_4635 or PSPA7_5007 or PSPA7_5729

34. Hexanoyl-CoA:(acceptor) 2,3-oxidoreductase, EC 1.3.3.6, 1.3.8.1, 1.3.8.7, 1.3.8.8, 1.3.99.-, 1.3.99.13, 1.3.99.2, 1.3.99.3
   H(+) + FADH2 + trans-hex-2-enoyl-CoA <=> H(+) + hexanoyl-CoA + FAD  (intracellular)
   Genes: PSPA7_2342 or PSPA7_5757 or PSPA7_2686 or PSPA7_3798 or PSPA7_4192 or PSPA7_4635 or PSPA7_5007 or PSPA7_5729

35. Butanoyl-CoA:oxygen 2-oxidoreductase, EC 1.3.3.6, 1.3.8.1, 1.3.8.7, 1.3.99.-, 1.3.99.2, 1.3.99.3
   H(+) + crotonoyl-CoA(4-) + FADH2 <=> H(+) + butanoyl-CoA + FAD  (intracellular)
   Genes: PSPA7_2342 or PSPA7_5757 or PSPA7_2686 or PSPA7_3798 or PSPA7_4192 or PSPA7_4635 or PSPA7_5007 or PSPA7_5729

36. cis,cis-3,6-Dodecadienoyl-CoA delta3-cis-delta2-trans-isomerase, EC 5.3.3.8
   trans,cis-Lauro-2,6-dienoyl-CoA <=> cis,cis-3,6-Dodecadienoyl-CoA  (intracellular)
   Genes: PSPA7_2145 or PSPA7_3568

37. Glutaryl-CoA:(acceptor) 2,3-oxidoreductase (decarboxylating), EC 1.3.8.6, 1.3.99.7
   H(+) + CO(2) + crotonoyl-CoA(4-) + FADH2 <=> 2 H(+) + glutaryl-CoA(5-) + FAD  (intracellular)
   Genes: PSPA7_0549

38. Palmitate:CoA ligase (AMP-forming), EC 6.2.1.12, 6.2.1.3
   diphosphate(3-) + AMP + palmitoyl-CoA <=> palmitate + CoA + ATP  (intracellular)
   Genes: PSPA7_1824 or PSPA7_1825 or MetaCyc_GHMY_900_MONOMER or MetaCyc_GHMY_1183_MONOMER or MetaCyc_GHMY_1824_MONOMER or MetaCyc_GHMY_1825_MONOMER or MetaCyc_GHMY_2261_MONOMER or MetaCyc_GHMY_4006_MONOMER

Genes: PSPA7_2342, PSPA7_2686, PSPA7_3798, PSPA7_4192, PSPA7_4635, PSPA7_5007, PSPA7_5729, PSPA7_5757, PSPA7_2145, PSPA7_3568, PSPA7_1552, PSPA7_3645, PSPA7_6172, PSPA7_1700, PSPA7_3475, PSPA7_3560, PSPA7_4005, MetaCyc_GHMY_1551_MONOMER, MetaCyc_GHMY_1700_MONOMER, MetaCyc_GHMY_2264_MONOMER, MetaCyc_GHMY_2314_MONOMER, MetaCyc_GHMY_3475_MONOMER, MetaCyc_GHMY_3560_MONOMER, MetaCyc_GHMY_3644_MONOMER, MetaCyc_GHMY_4005_MONOMER, MetaCyc_GHMY_4362_MONOMER, MetaCyc_GHMY_4774_MONOMER, MetaCyc_GHMY_4775_MONOMER, MetaCyc_GHMY_4898_MONOMER, MetaCyc_GHMY_5712_MONOMER, PSPA7_1182, PSPA7_1553, PSPA7_2683, PSPA7_3293, PSPA7_3569, PSPA7_5507, PSPA7_1673, PSPA7_2146, PSPA7_2642, PSPA7_3808, PSPA7_6126, MetaCyc_GHMY_6124_MONOMER, PSPA7_1510, PSPA7_6215, MetaCyc_GHMY_125_MONOMER, MetaCyc_GHMY_996_MONOMER, MetaCyc_GHMY_1000_MONOMER, MetaCyc_GHMY_2965_MONOMER, MetaCyc_GHMY_3148_MONOMER, MetaCyc_GHMY_3188_MONOMER, MetaCyc_GHMY_4415_MONOMER, MetaCyc_GHMY_6213_MONOMER, MetaCyc_GHMY_1510_MONOMER, PSPA7_0549, PSPA7_1085, PSPA7_3310, PSPA7_4356, PSPA7_5622, MetaCyc_GHMY_305_MONOMER, MetaCyc_GHMY_460_MONOMER, MetaCyc_GHMY_1028_MONOMER, MetaCyc_GHMY_2883_MONOMER, MetaCyc_GHMY_3072_MONOMER, MetaCyc_GHMY_3310_MONOMER, MetaCyc_GHMY_3673_MONOMER, MetaCyc_GHMY_4356_MONOMER, MetaCyc_GHMY_5621_MONOMER, MetaCyc_GHMY_6085_MONOMER, MetaCyc_GHMY_1085_MONOMER, PSPA7_1824, PSPA7_1825, MetaCyc_GHMY_900_MONOMER, MetaCyc_GHMY_1183_MONOMER, MetaCyc_GHMY_1824_MONOMER, MetaCyc_GHMY_1825_MONOMER, MetaCyc_GHMY_2261_MONOMER, MetaCyc_GHMY_4006_MONOMER

Subsystem: Fatty acid degradation